Methanosarcina_barkeri_str._fusaro_SEED_model (yw595/SEED): Valine, leucine and isoleucine biosynthesis
Organism: Methanosarcina barkeri str. Fusaro
7 reactions and 7 genes.
The model file names no subsystems; reactions are grouped by the subsystem or pathway that their identifiers have in BiGG, VMH, KEGG or MetaCyc, so a group may be only a fragment of its pathway.

- Pyruvate + H+ + 2-Oxobutyrate => CO2 + 2-Aceto-2-hydroxybutanoate in the cytosol. 2-aceto-2-hydroxybutanoate synthase (EC 4.1.3.18), encoded by (MBd3285orMBd3018)and(MBd4841orMBd3276orMBd3284orMBd0585).
- 2,3-Dihydroxy-3-methylvalerate => H2O + 3MOP in the cytosol. (R)-2,3-Dihydroxy-3-methylpentanoate hydro-lyase (EC 4.2.1.9), encoded by MBd0262orMBd1086.
- NAD + 3-Isopropylmalate => NADH + H+ + 2-isopropyl-3-oxosuccinate in the cytosol. 3-Isopropylmalate:NAD+ oxidoreductase (EC 1.1.1.85), encoded by MBd2507.
- H+ + 2-isopropyl-3-oxosuccinate => CO2 + 4MOP in the cytosol. 2-Oxo-4-methyl-3-carboxypentanoate decarboxylation, encoded by unknown gene.
- 3-Isopropylmalate <=> H2O + 2-Isopropylmaleate in the cytosol. 3-Isopropylmalate hydro-lyase (EC 4.2.1.33), encoded by (MBd1284orMBd2405)andMBd2506.
- 2-Isopropylmalate <=> H2O + 2-Isopropylmaleate in the cytosol. 2-Isopropylmalate hydro-lyase (EC 4.2.1.33), encoded by (MBd1284orMBd2405)andMBd2506.
- H2O + Acetyl-CoA + 3-Methyl-2-oxobutanoate => CoA + H+ + 2-Isopropylmalate in the cytosol. 3-Carboxy-3-hydroxy-4-methylpentanoate 3-methyl-2-oxobutanoate-lyase (EC 4.1.3.12), encoded by MBd4722orMBd3283orMBd3403.